Staphylococcus_aureus_subsp._aureus_JH1_SEED_model (yw595/SEED): Methionine Biosynthesis
Organism: Staphylococcus aureus subsp. aureus JH1
19 reactions and 14 genes.

reaction | equation | compartment | EC | gene rule | PMID
rxn04954: 5-methyltetrahydrofolate:NAD+ oxidoreductase | NAD + 5-Methyltetrahydrofolate <-> NADH + H+ + 5-10-Methylenetetrahydrofolate | cytosol | 1.5.1.20 | peg.540 | -
rxn00910: 5-methyltetrahydrofolate:NADP+ oxidoreductase | NADP + 5-Methyltetrahydrofolate <-> NADPH + H+ + 5-10-Methylenetetrahydrofolate | cytosol | 1.5.1.20 | peg.540 | -
rxn01302: L-Homoserine:NADP+ oxidoreductase | NADP + L-Homoserine <-> NADPH + H+ + L-Aspartate4-semialdehyde | cytosol | 1.1.1.3 | peg.377 | -
rxn00423: serine O-acetyltransferase | Acetyl-CoA + L-Serine -> CoA + O-Acetyl-L-serine | cytosol | 2.3.1.30 | peg.414 | -
rxn00649: O3-Acetyl-L-serine acetate-lyase (adding hydrogen sulfide) | H2S + O-Acetyl-L-serine -> Acetate + H+ + L-Cysteine | cytosol | 2.5.1.65 | peg.2207 | -
rxn02302: O-Acetyl-L-homoserine succinate-lyase (adding cysteine) | L-Cysteine + O-Acetyl-L-homoserine <-> Acetate + Cystathionine | cytosol | 2.5.1.49 | peg.538 | -
rxn05733: cysteine synthase (Thiosulfate) | H2S2O3 + O-Acetyl-L-serine + trdrd <-> Acetate + Sulfite + L-Cysteine + trdox | cytosol | 4.2.99.8 | peg.2207 | -
rxn00566: L-Cysteine L-homocysteine-lyase (deaminating) | H2O + L-Cysteine -> NH3 + Pyruvate + H2S | cytosol | 4.4.1.1 | peg.722 | -
rxn01816: O-Succinyl-L-homoserine succinate-lyase (adding cysteine) | Succinate + Cystathionine <-> L-Cysteine + O-Succinyl-L-homoserine | cytosol | 4.2.99.9 | peg.538 | -
rxn00740: O-Succinyl-L-homoserine succinate-lyase (adding cysteine) | H2O + O-Succinyl-L-homoserine -> NH3 + Succinate + H+ + 2-Oxobutyrate | cytosol | 2.5.1.48 | peg.538 | -
rxn00742: L-Cystathionine Lysteine-lyase (deaminating) | H2O + Cystathionine -> NH3 + L-Cysteine + 2-Oxobutyrate | cytosol | 4.4.1.1 | peg.722 | -
rxn00950: Cystathionine L-homocysteine-lyase (deaminating) | H2O + Cystathionine -> NH3 + Pyruvate + Homocysteine | cytosol | 4.4.1.8 | peg.539 | -
rxn03052: 5-Methyltetrahydropteroyltri-L-glutamate:L-homocysteine | Homocysteine + 5-Methyltetrahydropteroyltri-L-glutamate <-> L-Methionine + Tetrahydropteroyltri-L-glutamate | cytosol | 2.1.1.14 | peg.541 | -
rxn00126: ATP:L-methione S-adenosyltransferase | H2O + ATP + L-Methionine -> Phosphate + PPi + S-Adenosyl-L-methionine | cytosol | 2.5.1.6 | peg.146 | -
rxn05958: S-(5-deoxy-D-ribos-5-yl)-L-homocysteine homocysteine-lyase | S-Ribosylhomocysteine <-> Homocysteine + 4-5-dihydroxy-2-3-pentanedione | cytosol | 4.4.1.21 | peg.273 | -
rxn00953: L-Serine hydro-lyase (adding homocysteine) | L-Serine + Homocysteine <-> H2O + Cystathionine | cytosol | 4.2.1.22 | peg.721 | -
rxn01300: ATP:L-homoserine O-phosphotransferase | ATP + L-Homoserine <-> ADP + O-Phospho-L-homoserine | cytosol | 2.7.1.39 | peg.375 | -
rxn00143: S-Adenosyl-L-homocysteine homocysteinylribohydrolase | H2O + S-Adenosyl-homocysteine <-> Adenine + S-Ribosylhomocysteine | cytosol | 3.2.2.9 | peg.1482 | -
rxn01303: Acetyl-CoA:L-homoserine O-acetyltransferase | Acetyl-CoA + L-Homoserine -> CoA + O-Acetyl-L-homoserine | cytosol | 2.3.1.31 | peg.984 | -